Entner-Doudoroff pathway I in an organism or community that the file does not name
Subsystem of 1_base (AuReMe/MeneVal), a genome-scale metabolic model of an organism or community that the file does not name. It holds 7 reactions and 14 genes.

reaction | equation | compartment | EC | gene rule | PMID
Enolase | 2-phospho-D-glycerate <=> H2O + phosphoenolpyruvate | cytosol | - | (c1971) or (c3344) or (c4920) | -
Pyruvate kinase I | H+ + phosphoenolpyruvate + ADP => pyruvate + ATP | cytosol | - | (c2268) or (c2071) | -
Glyceraldehyde 3-phosphate dehydrogenase A | D-glyceraldehyde 3-phosphate + phosphate + NAD+ <=> H+ + 3-phospho-D-glyceroyl phosphate + NADH | cytosol | - | (c2184) or (c1843) | -
Phosphoglycerate kinase | 3-phospho-D-glycerate + ATP <=> 3-phospho-D-glyceroyl phosphate + ADP | cytosol | - | c3504 | -
Glucose-6-phosphate 1-dehydrogenase | D-glucopyranose 6-phosphate + NADP+ => 6-phospho D-glucono-1,5-lactone + NADPH + H+ | cytosol | - | c2265 | -
6-Phospho-D-glucono-1,5-lactone lactonohydrolase | 6-phospho D-glucono-1,5-lactone + H2O => H+ + D-gluconate 6-phosphate | cytosol | - | (c4640) or (c0844) | -
Probable phosphoglycerate mutase 2 | 2-phospho-D-glycerate <=> 3-phospho-D-glycerate | cytosol | - | (c0831) or (c5482) or (c4438) | -